One subsystem of AGORA2 Bacillus cereus IS195, a genome-scale metabolic model of Bacillus cereus IS195, version 2.01: 10 reactions and 16 genes.

1. glutamate-1-semialdehyde aminotransferase, EC 5.4.3.8
   L-Glutamate 1-semialdehyde <-> 5-Amino-4-oxopentanoate  (cytosol)
   Genes: IGQ_RS02670 or IGQ_RS10330

2. Porphobilinogen Synthase, EC 4.2.1.24
   2 5-Amino-4-oxopentanoate -> 2 H2O + H+ + Porphobilinogen  (cytosol)
   Genes: IGQ_RS02675

3. Hydroxymethylbilane Synthase, EC 2.5.1.61, 4.3.1.8
   H2O + 4 Porphobilinogen -> Hydroxymethylbilane + 4 Ammonium  (cytosol)
   Genes: IGQ_RS02685

4. Uroporphyrinogen-Iii Synthase, EC 4.2.1.75
   Hydroxymethylbilane -> H2O + Uroporphyrinogen III  (cytosol)
   Genes: (IGQ_RS02680 or IGQ_RS20075 or WP_000992370.1) or (WP_000598128.1 or IGQ_RS19225)

5. Uroporphyrinogen Decarboxylase (Uroporphyrinogen Iii), EC 4.1.1.37
   4 H+ + Uroporphyrinogen III -> 4 CO2 + Coproporphyrinogen III  (cytosol)
   Genes: IGQ_RS25575

6. Coproporphyrinogen Oxidase (O2 Required), EC 1.3.3.3
   Coproporphyrinogen III + 2 H+ + O2 -> 2 CO2 + 2 H2O + Protoporphyrinogen IX  (cytosol)
   Genes: IGQ_RS01965

7. protoporphyrin hydrolase, EC 1.3.3.4
   3 O2 + 2 Protoporphyrinogen IX -> 6 H2O + 2 Protoporphyrin  (cytosol)
   Genes: IGQ_RS25565 or IGQ_RS18900

8. Ferrochelatase, Cytosol
   Fe2+ + Protoporphyrin -> 2 H+ + Protoheme  (cytosol)
   Genes: IGQ_RS25570 or IGQ_RS25165

9. Heme O synthase, EC 2.5.1.-
   Farnesyl diphosphate + H2O + Protoheme -> Heme O + Diphosphate  (cytosol)
   Genes: IGQ_RS00035

10. uroporphyrinogen decarboxylase (uroporphyrinogen I), EC 4.1.1.37
   UroporphyrinogenI + 4 H+ -> 4 CO2 + Coproporphyrinogen I  (cytosol)
   Genes: IGQ_RS25575

Genes: IGQ_RS01965, IGQ_RS25570, IGQ_RS25165, IGQ_RS02670, IGQ_RS10330, IGQ_RS00035, IGQ_RS02685, IGQ_RS02675, IGQ_RS25565, IGQ_RS18900, IGQ_RS02680, IGQ_RS20075, WP_000992370.1, WP_000598128.1, IGQ_RS19225, IGQ_RS25575

Subsystem: Heme synthesis